KBase model GCF_000327045.1: Phenylalanine, tyrosine and tryptophan biosynthesis
Organism: Thioflavicoccus mobilis 8321
19 reactions and 20 genes.
The model file names no subsystems; reactions are grouped by the subsystem or pathway that their identifiers have in BiGG, VMH, KEGG or MetaCyc, so a group may be only a fragment of its pathway.

reaction | equation | compartment | EC | gene rule | PMID
ATP:shikimate 3-phosphotransferase | ATP + Shikimate ⇌ ADP + H+ + 3-phosphoshikimate | cytosol | 2.7.1.71 | THIMO_RS00415 | -
Phosphoenolpyruvate:3-phosphoshikimate 5-O-(1-carboxyvinyl)-transferase | Phosphoenolpyruvate + 3-phosphoshikimate ⇌ Phosphate + 5-O--1-Carboxyvinyl-3-phosphoshikimate | cytosol | 2.5.1.19 | THIMO_RS08975 | -
5-O-(1-Carboxyvinyl)-3-phosphoshikimate phosphate-lyase (chorismate-forming) | 5-O--1-Carboxyvinyl-3-phosphoshikimate → Phosphate + Chorismate | cytosol | 4.2.3.5 | THIMO_RS05250 | -
Chorismate pyruvate-lyase (amino-accepting) | L-Glutamine + Chorismate → Pyruvate + L-Glutamate + H+ + Anthranilate | cytosol | 4.1.3.27 | THIMO_RS17340 and THIMO_RS05620 | -
N-(5-Phospho-D-ribosyl)anthranilate:pyrophosphate phosphoribosyl-transferase | Anthranilate + PRPP → PPi + H+ + N-5-phosphoribosyl-anthranilate | cytosol | 2.4.2.18 | THIMO_RS12905 and THIMO_RS05625 | -
N-(5-Phospho-beta-D-ribosyl)anthranilate ketol-isomerase | N-5-phosphoribosyl-anthranilate ⇌ 1-(2-carboxyphenylamino)-1-deoxyribulose 5-phosphate | cytosol | 5.3.1.24 | THIMO_RS12670 | -
1-(2-Carboxyphenylamino)-1-deoxy-D-ribulose-5-phosphate carboxy-lyase(cyclizing) | H+ + 1-(2-carboxyphenylamino)-1-deoxyribulose 5-phosphate → H2O + CO2 + Indoleglycerol phosphate | cytosol | 4.1.1.48 | THIMO_RS05630 | -
(1S,2R)-1-C-(indol-3-yl)glycerol 3-phosphate D-glyceraldehyde-3-phosphate-lyase | Indoleglycerol phosphate ⇌ Glyceraldehyde3-phosphate + indol | cytosol | 4.1.2.8, 4.2.1.20 | THIMO_RS12665 and THIMO_RS12660 | -
L-serine hydro-lyase (adding indole; L-tryptophan-forming) | L-Serine + indol → H2O + L-Tryptophan | cytosol | 4.2.1.122, 4.2.1.20 | THIMO_RS12665 and THIMO_RS12660 | -
chorismate pyruvate-lyase (amino-accepting; anthranilate-forming) | NH3 + Chorismate → H2O + Pyruvate + H+ + Anthranilate | cytosol | 4.1.3.27 | THIMO_RS17340 and THIMO_RS05620 | -
Chorismate pyruvatemutase | Chorismate → Prephenate | cytosol | 5.4.99.5 | - | -
Prephenate:NAD+ oxidoreductase(decarboxylating) | NAD + Prephenate → NADH + CO2 + p-hydroxyphenylpyruvate | cytosol | 1.3.1.12 | THIMO_RS06245 | -
Prephenate:NADP+ oxidoreductase(decarboxylating) | NADP + Prephenate → NADPH + CO2 + p-hydroxyphenylpyruvate | cytosol | 1.3.1.13 | THIMO_RS06245 | -
prephenate hydro-lyase (decarboxylating; phenylpyruvate-forming) | H+ + Prephenate → H2O + CO2 + Phenylpyruvate | cytosol | 4.2.1.51, 4.2.1.91 | THIMO_RS06235 | -
L-arogenate:2-oxoglutarate aminotransferase | Oxaloacetate + Pretyrosine ⇌ L-Aspartate + Prephenate | cytosol | 2.6.1.57, 2.6.1.78 | THIMO_RS06240 | -
Shikimate:NADP+ 3-oxidoreductase | NADP + Shikimate ⇌ NADPH + H+ + 3-Dehydroshikimate | cytosol | 1.1.1.25, 1.1.1.282 | THIMO_RS00645 | -
Phosphoenolpyruvate:D-erythrose-4-phosphate C-(1-carboxyvinyl)transferase (phosphate hydrolysing, 2-carboxy-2-oxoethyl-forming) | H2O + Phosphoenolpyruvate + D-Erythrose4-phosphate → Phosphate + DAHP | cytosol | 2.5.1.54, 4.1.2.15 | THIMO_RS14710 and THIMO_RS05790 and THIMO_RS00575 | -
2-Dehydro-3-deoxy-D-arabino-heptonate 7-phosphate phosphate-lyase (cyclyzing) | DAHP → Phosphate + 5-Dehydroquinate | cytosol | 4.2.3.4 | THIMO_RS00420 | -
3-Dehydroquinate hydro-lyase | 5-Dehydroquinate → H2O + 3-Dehydroshikimate | cytosol | 4.2.1.10 | THIMO_RS00875 | -